# Phosphatidylethanolamine Biosynthesis PE(22:5(7Z,10Z,13Z,16Z,19Z)/18:3(6Z,9Z,12Z)) (SMP0015789, PW016661)

Organism: Homo sapiens
Category: Metabolite Pathway / Metabolic

## Reactions
1. L-Serine + PC(22:5(7Z,10Z,13Z,16Z,19Z)/18:3(6Z,9Z,12Z)) => PS(22:5(7Z,10Z,13Z,16Z,19Z)/18:3(6Z,9Z,12Z)) + Choline; enzyme: Phosphatidylserine synthase 1 (PTDSS1); EC 2.7.8.-
2. PS(22:5(7Z,10Z,13Z,16Z,19Z)/18:3(6Z,9Z,12Z)) => Carbon dioxide + PE(22:5(7Z,10Z,13Z,16Z,19Z)/18:3(6Z,9Z,12Z)); enzyme: Phosphatidylserine decarboxylase proenzyme (PISD)
3. Ethanolamine + Adenosine triphosphate => Adenosine diphosphate + Hydrogen Ion + O-Phosphoethanolamine; enzyme: Choline kinase alpha (CHKA); EC 2.7.1.82
4. Cytidine triphosphate + O-Phosphoethanolamine => CDP-Ethanolamine + Pyrophosphate; enzyme: Ethanolamine-phosphate cytidylyltransferase (PCYT2); EC 2.7.7.14
5. CDP-Ethanolamine + DG(22:5(7Z,10Z,13Z,16Z,19Z)/18:3(6Z,9Z,12Z)/0:0) => Cytidine monophosphate + PE(22:5(7Z,10Z,13Z,16Z,19Z)/18:3(6Z,9Z,12Z)); enzyme: Choline/ethanolaminephosphotransferase 1 (CEPT1)

## Linked pathways
Phosphatidylcholine Biosynthesis via PC(22:5(7Z,10Z,13Z,16Z,19Z)/18:3(6Z,9Z,12Z))

## Proteins
Phosphatidylserine synthase 1 (PTDSS1, P48651); Phosphatidylserine decarboxylase proenzyme (PISD, Q9UG56); Ethanolamine-phosphate cytidylyltransferase (PCYT2, Q99447); Choline/ethanolaminephosphotransferase 1 (CEPT1, Q9Y6K0); Choline kinase alpha (CHKA, P35790)

## Metabolites
Adenosine diphosphate; Adenosine triphosphate; CDP-Ethanolamine; Carbon dioxide; Choline; Cytidine monophosphate; Cytidine triphosphate; DG(22:5(7Z,10Z,13Z,16Z,19Z)/18:3(6Z,9Z,12Z)/0:0); Ethanolamine; Hydrogen Ion; L-Serine; O-Phosphoethanolamine; PC(22:5(7Z,10Z,13Z,16Z,19Z)/18:3(6Z,9Z,12Z)); PE(22:5(7Z,10Z,13Z,16Z,19Z)/18:3(6Z,9Z,12Z)); PS(22:5(7Z,10Z,13Z,16Z,19Z)/18:3(6Z,9Z,12Z)); Pyrophosphate

## Summary
Phosphatidylethanolamines (PE) are a class of phospholipids that incorporate a phosphoric acid headgroup into a diacylglycerol backbone. They are the second most abundant phospholipid in eukaryotic cell membranes, and contrary to phosphatidylcholine, it is concentrated with phosphatidylserine in the cell membrane's inner leaflet. In Homo sapiens, there exist two phosphatidylethanolamine biosynthesis pathways. In the visualization, all enzymes that are dark green in colour are membrane-localized. The first pathway synthesizes phosphatidylethanolamine from ethanolamine via the Kennedy pathway. First, the cytosol-localized enzyme choline/ethanolamine kinase catalyzes the conversion of choline into phosphocholine. Second, choline-phosphate cytidylyltransferase, localized to the endoplasmic reticulum membrane, catalyzes the conversion of phosphocholine to CDP-choline. Last, choline/ethanolaminephosphotransferase catalyzes phosphatidylcholine biosynthesis from CDP-choline. It requires either magnesium or manganese ions as cofactors. Phosphatidylethanolamine is also synthesized from phosphatidylserine at the mitochondrial inner membrane by phosphatidylserine decarboxylase. Phosphatidylserine, itself, is synthesized using a base-exchange reaction with phosphatidylcholine. This reaction is catalyzed by phosphatidylserine synthase which is located in the endoplasmic reticulum membrane.

## References
PMID 22791820, PMID 10893425, PMID 19915674, PMID 1618328, PMID 16554811, PMID 15489334, PMID 9083101, PMID 14702039